iSynCJ816 (hongzhonglu/AlphaGEM): Glycolysis / Gluconeogenesis
Organism: an organism or community that the file does not name
37 reactions and 50 genes.
The model file names no subsystems; reactions are grouped by the subsystem or pathway that their identifiers have in BiGG, VMH, KEGG or MetaCyc, so a group may be only a fragment of its pathway.

1. Enolase (rhea_10164_c), EC 4.2.1.11
   D-Glycerate 2-phosphate ⇌ H2O + Phosphoenolpyruvate  (cytosol)
   Genes: SGL_RS17675

2. Pyruvate kinase (rhea_18157_c), EC 2.7.1.40
   ADP C10H12N5O10P2 + H+ + Phosphoenolpyruvate → ATP C10H12N5O13P3 + Pyruvate  (cytosol)
   Genes: SGL_RS15640 or pyk

3. Pyruvate dehydrogenase (rhea_28042_c), EC 1.8.1.4, 1.2.1.51, 1.2.4.1, 2.3.1.12
   CoA + NAD+ + Pyruvate → Acetyl-CoA + CO2 + NADH  (cytosol)
   Genes: lpdA or (SGL_RS06345 and pdhA) or SGL_RS12465

4. Phosphoenolpyruvate synthase (rhea_11364_c), EC 2.7.9.2
   ATP C10H12N5O13P3 + H2O + Pyruvate → AMP C10H12N5O7P + 2 H+ + Phosphoenolpyruvate + Phosphate  (cytosol)
   Genes: ppsA

5. Pyruvate-ferredoxin oxidoreductase (POR_syn), EC 1.2.7.11, 1.2.7.1
   CoA + 2 Oxidized ferredoxin + Pyruvate → Acetyl-CoA + CO2 + 2 Reduced ferredoxin + H+  (cytosol)
   Genes: nifJ

6. Hexokinase (D-glucose:ATP) (rhea_17825_c), EC 2.7.1.1, 2.7.1.2
   ATP C10H12N5O13P3 + D-Glucose → ADP C10H12N5O10P2 + D-Glucose 6-phosphate + H+  (cytosol)
   Genes: glk or SGL_RS12595

7. Glucose-6-phosphate isomerase (PGI), EC 5.3.1.9
   D-Glucose 6-phosphate ⇌ D-Fructose 6-phosphate  (cytosol)
   Genes: SGL_RS10125

8. Phosphofructokinase (PFK), EC 2.7.1.11
   ATP C10H12N5O13P3 + D-Fructose 6-phosphate → ADP C10H12N5O10P2 + D-Fructose 1,6-bisphosphate + H+  (cytosol)
   Genes: SGL_RS16400 or SGL_RS03255

9. Fructose-bisphosphatase (FBP), EC 3.1.3.11
   D-Fructose 1,6-bisphosphate + H2O → D-Fructose 6-phosphate + Phosphate  (cytosol)
   Genes: SGL_RS11420 or glpX

10. Glucose 6 phosphate isomerase (G6PI3), EC 5.3.1.9
   Beta D glucose 6 phosphate C6H11O9P ⇌ D-Fructose 6-phosphate  (cytosol)
   Genes: SGL_RS10125

11. Fructose-bisphosphate aldolase (rhea_14729_c), EC 4.1.2.13
   D-Fructose 1,6-bisphosphate ⇌ Dihydroxyacetone phosphate + Glyceraldehyde 3-phosphate  (cytosol)
   Genes: SGL_RS13385 or SGL_RS11345

12. Triose-phosphate isomerase (rhea_18585_c), EC 5.3.1.1
   Dihydroxyacetone phosphate ⇌ Glyceraldehyde 3-phosphate  (cytosol)
   Genes: SGL_RS13180

13. Glyceraldehyde-3-phosphate dehydrogenase (rhea_10300_c), EC 1.2.1.12, 1.2.1.59
   Glyceraldehyde 3-phosphate + NAD+ + Phosphate → 3-Phospho-D-glyceroyl phosphate + H+ + NADH  (cytosol)
   Genes: gap

14. Glyceraldehyde-3-phosphate dehydrogenase (NAD(P)+) (phosphorylating) (rhea_10296_c), EC 1.2.1.13, 1.2.1.59
   3-Phospho-D-glyceroyl phosphate + H+ + NADPH → Glyceraldehyde 3-phosphate + NADP+ + Phosphate  (cytosol)
   Genes: SGL_RS17045

15. Fructose-bisphosphate aldolase (FBA), EC 4.1.2.13
   D-Fructose 1,6-bisphosphate ⇌ Dihydroxyacetone phosphate + Glyceraldehyde 3-phosphate  (cytosol)
   Genes: SYNPCC7942_RS07385

16. Triose-phosphate isomerase (TPI), EC 5.3.1.1
   Dihydroxyacetone phosphate ⇌ Glyceraldehyde 3-phosphate  (cytosol)
   Genes: SYNPCC7942_RS06460

17. Glyceraldehyde-3-phosphate dehydrogenase (GAPD), EC 1.2.1.12, 1.2.1.59
   Glyceraldehyde 3-phosphate + NAD+ + Phosphate → 3-Phospho-D-glyceroyl phosphate + H+ + NADH  (cytosol)
   Genes: SYNPCC7942_RS01250 or SYNPCC7942_RS09840

18. Phosphoglycerate kinase (rhea_14801_c), EC 2.7.2.3
   3-Phospho-D-glycerate + ATP C10H12N5O13P3 ⇌ 3-Phospho-D-glyceroyl phosphate + ADP C10H12N5O10P2  (cytosol)
   Genes: pgk

19. Diphosphoglyceromutase (rhea_17765_c), EC 5.4.2.4
   3-Phospho-D-glyceroyl phosphate ⇌ 2 3 Disphospho D glycerate C3H3O10P2 + H+  (cytosol)
   Genes: SGL_RS12450

20. Phosphoglycerate kinase (PGK), EC 2.7.2.3
   3-Phospho-D-glycerate + ATP ⇌ 3-Phospho-D-glyceroyl phosphate + ADP C10H12N5O10P2  (cytosol)
   Genes: SYNPCC7942_RS05720

21. Glyceraldehyde-3-phosphate dehydrogenase (NAD(P)+) (phosphorylating) (GAPDi_nadp), EC 1.2.1.13, 1.2.1.59
   3-Phospho-D-glyceroyl phosphate + H+ + NADPH → Glyceraldehyde 3-phosphate + NADP+ + Phosphate  (cytosol)
   Genes: SYNPCC7942_RS08865

22. Phosphoglycerate mutase (rhea_15901_c), EC 5.4.2.1, 5.4.2.11, 5.4.2.12
   D-Glycerate 2-phosphate ⇌ 3-Phospho-D-glycerate  (cytosol)
   Genes: SGL_RS06605 or SGL_RS02245 or SGL_RS12450 or SGL_RS14390

23. Phosphoglycerate mutase (PGM), EC 5.4.2.1, 5.4.2.11, 5.4.2.12
   D-Glycerate 2-phosphate ⇌ 3-Phospho-D-glycerate  (cytosol)
   Genes: SYNPCC7942_RS02390 or SYNPCC7942_RS10535

24. Alcohol dehydrogenase (ethanol, NADP) (ALCD2y), EC 1.1.1.71, 1.1.1.21, 1.1.1.2, 1.1.1.1, 1.1.1.184
   Acetaldehyde + H+ + NADPH → Ethanol + NADP+  (cytosol)
   Genes: SGL_RS11340

25. Glucokinase (GLUK_syn)
   ATP C10H12N5O13P3 + D-Glucose → ADP C10H12N5O10P2 + Beta D glucose 6 phosphate C6H11O9P + H+  (cytosol)
   Genes: glk

26. Alcohol dehydrogenase (glycerol/NADPH utilizing) (GLYALDDy)
   D-Glyceraldehyde + H2O + NADP+ ⇌ (R)-Glycerate + 2 H+ + NADPH  (cytosol)
   Genes: SYNPCC7942_RS02490

27. Enolase (ENO), EC 4.2.1.11
   D-Glycerate 2-phosphate ⇌ H2O + Phosphoenolpyruvate  (cytosol)
   Genes: SYNPCC7942_RS03280

28. Pyruvate kinase (PYK), EC 2.7.1.40
   ADP C10H12N5O10P2 + H+ + Phosphoenolpyruvate → ATP + Pyruvate  (cytosol)
   Genes: SYNPCC7942_RS00500

29. Phosphoenolpyruvate synthase (PPS), EC 2.7.9.2
   ATP + H2O + Pyruvate → Phosphoenolpyruvate + AMP C10H12N5O7P + 2 H+ + Phosphate  (cytosol)
   Genes: SYNPCC7942_RS04050

30. Pyruvate dehydrogenase (PDH), EC 1.8.1.4, 1.2.1.51, 1.2.4.1, 2.3.1.12
   CoA + NAD+ + Pyruvate → Acetyl-CoA + CO2 + NADH  (cytosol)
   Genes: SYNPCC7942_RS05480 and SYNPCC7942_RS06135 and SYNPCC7942_RS00725 and SYNPCC7942_RS09865

31. Hexokinase (D-glucose:ATP) (HEX1), EC 2.7.1.1, 2.7.1.2
   ATP + D-Glucose → ADP C10H12N5O10P2 + D-Glucose 6-phosphate + H+  (cytosol)
   Genes: SYNPCC7942_RS01125

32. Glucose-1-phosphate adenylyltransferase (rhea_12120_c), EC 2.7.7.27
   ATP C10H12N5O13P3 + D-Glucose 1-phosphate + H+ → ADPglucose C16H23N5O15P2 + Diphosphate  (cytosol)
   Genes: SGL_RS18090

33. Glycogen synthase (ADPGlc) (GLCS1), EC 2.4.1.21
   ADPglucose C16H23N5O15P2 → ADP C10H12N5O10P2 + Glycogen C6H10O5 + H+  (cytosol)
   Genes: glgA or glgA

34. 1,4-alpha-glucan branching enzyme (glycogen -> bglycogen) (GLBRAN2), EC 2.4.1.18
   Glycogen C6H10O5 → Branching glycogen  (cytosol)
   Genes: SGL_RS12820

35. Glycogen phosphorylase (GLCP2), EC 2.4.1.1
   Branching glycogen + Phosphate → D-Glucose 1-phosphate  (cytosol)
   Genes: SGL_RS06895 or SGL_RS07100

36. Glucose-1-phosphate adenylyltransferase (GLGC), EC 2.7.7.27
   ATP + D-Glucose 1-phosphate + H+ → ADPglucose C16H23N5O15P2 + Diphosphate  (cytosol)
   Genes: SYNPCC7942_RS03095

37. Glycogen phosphorylase (GLCP)
   Glycogen C6H10O5 + Phosphate → D-Glucose 1-phosphate  (cytosol)
   Genes: SGL_RS06895 or SGL_RS07100

Genes: SGL_RS17675, SGL_RS10125, glk, SGL_RS12595, SGL_RS13180, SGL_RS11420, glpX, SGL_RS16400, SGL_RS03255, SGL_RS13385, SGL_RS11345, SGL_RS17045, gap, pgk, SGL_RS06605, SGL_RS02245, SGL_RS12450, SGL_RS14390, SGL_RS11340, SGL_RS15640, pyk, lpdA, SGL_RS06345, pdhA, SGL_RS12465, ppsA, nifJ, SGL_RS18090, SGL_RS12820, SGL_RS06895, SGL_RS07100, glgA, SYNPCC7942_RS05720, SYNPCC7942_RS04050, SYNPCC7942_RS07385, SYNPCC7942_RS08865, SYNPCC7942_RS02490, SYNPCC7942_RS03280, SYNPCC7942_RS02390, SYNPCC7942_RS10535, SYNPCC7942_RS01125, SYNPCC7942_RS05480, SYNPCC7942_RS06135, SYNPCC7942_RS00725, SYNPCC7942_RS09865, SYNPCC7942_RS06460, SYNPCC7942_RS01250, SYNPCC7942_RS09840, SYNPCC7942_RS03095, SYNPCC7942_RS00500